# Base excision repair - Paraburkholderia sp. PGU19
KEGG pathway papg03410
Organism: Paraburkholderia sp. PGU19 (Prokaryotes > Bacteria > Betaproteobacteria > Burkholderiales)
Projected from a reference pathway through KEGG orthologs, so not all of it need apply to this organism.
Only part of this genome's gene assignments is listed here.
Class: Genetic Information Processing > Replication and repair

[Genes]
tag (PPGU19_033770): DNA-3-methyladenine glycosylase I [K01246; EC 3.2.2.20]
ligA (PPGU19_014510): DNA ligase [K01972; EC 6.5.1.2]
polA (PPGU19_056660): DNA polymerase I [K02335; EC 2.7.7.7]
ung (PPGU19_030770): uracil-DNA glycosylase [K03648; EC 3.2.2.27]
mutM (PPGU19_003330): formamidopyrimidine-DNA glycosylase [K10563; EC 3.2.2.23, 4.2.99.18]
nth (PPGU19_023510): endonuclease III [K10773; EC 3.2.2.-, 4.2.99.18]
